# Metabolic pathways - Kovacikia minuta (part 7 of 7)
KEGG pathway kov01100
Organism: Kovacikia minuta (Prokaryotes > Bacteria > Cyanobacteriota > Kovacikia)
Derived from the reference map by orthology, which does not show that the pathway is active here.

[Further reactions]
- 1,2-Diacyl-sn-glycerol <=> 3-D-Glucosyl-1,2-diacylglycerol. UDP-glucose + 1,2-Diacyl-sn-glycerol <=> UDP + 3-D-Glucosyl-1,2-diacylglycerol (R02689, EC 2.4.1.315, 2.4.1.336). Catalysed by processive 1,2-diacylglycerol beta-glucosyltransferase: K9N68_17900; 1,2-diacylglycerol 3-beta-glucosyltransferase: K9N68_16245.
- 3-D-Glucosyl-1,2-diacylglycerol <=> Diglucosyldiacylglycerol. 3-D-Glucosyl-1,2-diacylglycerol + UDP-glucose <=> Diglucosyldiacylglycerol + UDP (R04377, EC 2.4.1.315). Catalysed by processive 1,2-diacylglycerol beta-glucosyltransferase: K9N68_17900.
- N-Acetyl-D-glucosamine 6-phosphate <=> D-Glucosamine 6-phosphate. N-Acetyl-D-glucosamine 6-phosphate + H2O <=> D-Glucosamine 6-phosphate + Acetate (R02059, EC 3.5.1.25). Catalysed by N-acetylglucosamine-6-phosphate deacetylase: nagA (K9N68_26905).
- CDP-diacylglycerol <=> Phosphatidylglycerophosphate. CDP-diacylglycerol + sn-Glycerol 3-phosphate <=> CMP + Phosphatidylglycerophosphate (R01801, EC 2.7.8.5). Catalysed by CDP-diacylglycerol---glycerol-3-phosphate 3-phosphatidyltransferase: pgsA (K9N68_33020).
- Phosphatidylglycerophosphate <=> Phosphatidylglycerol. Phosphatidylglycerophosphate + H2O <=> Phosphatidylglycerol + Orthophosphate (R02029, EC 3.1.3.27). Catalysed by phosphatidylglycerophosphatase: K9N68_08175.
- Cardiolipin <=> Phosphatidylglycerol. 2 Phosphatidylglycerol <=> Cardiolipin + Glycerol (R07390, EC 2.7.8.-). Catalysed by cardiolipin synthase A/B: cls (K9N68_18705).
- D-Glucose 6-phosphate <=> D-Glucose. ATP + D-Glucose <=> ADP + D-Glucose 6-phosphate (R00299, EC 2.7.1.2). Catalysed by glucokinase: K9N68_21125; glucokinase: K9N68_30805.
- D-Glucose 6-phosphate <=> D-Fructose 6-phosphate (R00771, EC 5.3.1.9). Catalysed by glucose-6-phosphate isomerase: K9N68_21120.
- Glutathione <=> Cys-Gly. Glutathione + H2O <=> Cys-Gly + L-Glutamate (R00494, EC 3.4.19.13). Catalysed by gamma-glutamyltranspeptidase / glutathione hydrolase: ggt (K9N68_20430).
- Cys-Gly <=> Glycine + L-Cysteine. Cys-Gly + H2O <=> L-Cysteine + Glycine (R00899, EC 3.4.11.1, 3.4.11.2). Catalysed by leucyl aminopeptidase: K9N68_28755; aminopeptidase N: K9N68_22200.
- Glutathione <=> (5-L-Glutamyl)-L-amino acid. Glutathione + L-Amino acid <=> Cys-Gly + (5-L-Glutamyl)-L-amino acid (R01262, EC 2.3.2.2). Catalysed by gamma-glutamyltranspeptidase / glutathione hydrolase: ggt.
- Glutathione <=> R-S-Glutathione. RX + Glutathione <=> Halide + R-S-Glutathione (R03522, EC 2.5.1.18). Catalysed by glutathione S-transferase: K9N68_05640, K9N68_10370, K9N68_16175, K9N68_27740, K9N68_28895, K9N68_34950, K9N68_34965, K9N68_36385, K9N68_38365, K9N68_39125.
- R-S-Glutathione <=> R-S-Cysteinylglycine. R-S-Glutathione + H2O <=> R-S-Cysteinylglycine + L-Glutamate (R03916, EC 2.3.2.2). Catalysed by gamma-glutamyltranspeptidase / glutathione hydrolase: ggt.
- R-S-Cysteinylglycine <=> S-Substituted L-cysteine. R-S-Cysteinylglycine + H2O <=> S-Substituted L-cysteine + Glycine (R04951, EC 3.4.11.1, 3.4.11.2). Catalysed by leucyl aminopeptidase: K9N68_28755; aminopeptidase N: K9N68_22200.
- Glutathione disulfide <=> Glutathione. 2 Glutathione + ROOH <=> Glutathione disulfide + H2O + ROH (R12578, EC 1.11.1.27). Catalysed by glutathione-dependent peroxiredoxin: K9N68_33315.
- Nitroalkane <=> Nitrite. Ethylnitronate + Oxygen + Reduced FMN <=> Acetaldehyde + Nitrite + FMN + H2O (R00025, EC 1.13.12.16). Catalysed by nitronate monooxygenase: K9N68_36300.
- Peptide <=> L-Proline. Peptide + H2O <=> L-Proline + Peptide (R00135, EC 3.4.11.5). Catalysed by proline iminopeptidase: pip (K9N68_06960), K9N68_17465.
- 4-Hydroxy-2-oxoglutarate <=> Glyoxylate. 4-Hydroxy-2-oxoglutarate <=> Pyruvate + Glyoxylate (R00470, EC 4.1.3.42). Catalysed by 2-dehydro-3-deoxyphosphogluconate aldolase / (4S)-4-hydroxy-2-oxoglutarate aldolase: K9N68_04955.
- L-Asparagine <=> L-Aspartate. L-Asparagine + H2O <=> L-Aspartate + Ammonia (R00485, EC 3.5.1.1). Catalysed by L-asparaginase: K9N68_19450; L-asparaginase / beta-aspartyl-peptidase: K9N68_14185.
- Formamide <=> Ammonia. Formamide + H2O <=> Formate + Ammonia (R00524, EC 3.5.1.49). Catalysed by formamidase: K9N68_13525, K9N68_32995.
- Nitrile <=> Ammonia. Nitrile + 2 H2O <=> Carboxylate + Ammonia (R00540, EC 3.5.5.1). Catalysed by nitrilase: K9N68_02565.
- L-Asparagine <=> L-Aspartate. ATP + L-Aspartate + L-Glutamine + H2O <=> AMP + Diphosphate + L-Asparagine + L-Glutamate (R00578, EC 6.3.5.4). Catalysed by asparagine synthase (glutamine-hydrolysing): K9N68_07905.
- ITP <=> IMP. ITP + H2O <=> IMP + Diphosphate (R00720, EC 3.6.1.66). Catalysed by XTP/dITP diphosphohydrolase: rdgB.
- ITP <=> IDP. ATP + IDP <=> ADP + ITP (R00722, EC 2.7.4.6). Catalysed by nucleoside-diphosphate kinase: ndk.
- Ethanol <=> Acetaldehyde. Ethanol + NADP+ <=> Acetaldehyde + NADPH + H+ (R00746, EC 1.1.1.2). Catalysed by alcohol dehydrogenase (NADP+): K9N68_35650.
- Ethanol <=> Acetaldehyde. Ethanol + NAD+ <=> Acetaldehyde + NADH + H+ (R00754, EC 1.1.1.1). Catalysed by S-(hydroxymethyl)glutathione dehydrogenase / alcohol dehydrogenase: K9N68_17525; alcohol dehydrogenase, propanol-preferring: K9N68_06060.
- D-Sorbitol <=> D-Fructose. D-Sorbitol + NAD+ <=> D-Fructose + NADH + H+ (R00875, EC 1.1.1.14). Catalysed by L-iditol 2-dehydrogenase: K9N68_21370, K9N68_25475.
- Dolichyl phosphate D-mannose <=> GDP-mannose + Dolichyl phosphate. GDP-mannose + Dolichyl phosphate <=> GDP + Dolichyl phosphate D-mannose (R01009, EC 2.4.1.83). Catalysed by dolichol-phosphate mannosyltransferase: K9N68_11560, K9N68_17190.
- D-Ribose <=> D-Ribose 5-phosphate. ATP + D-Ribose <=> ADP + D-Ribose 5-phosphate (R01051, EC 2.7.1.15). Catalysed by ribokinase: rbsK (K9N68_09580).
- ADP-ribose <=> D-Ribose 5-phosphate. ADP-ribose + H2O <=> AMP + D-Ribose 5-phosphate (R01054, EC 3.6.1.13, 3.6.1.-). Catalysed by ADP-ribose diphosphatase: K9N68_33670, K9N68_37700.
- O-Acetyl-L-homoserine <=> L-Homocysteine. O-Acetyl-L-homoserine + Hydrogen sulfide <=> L-Homocysteine + Acetate (R01287, EC 2.5.1.49). Catalysed by O-acetylhomoserine (thiol)-lyase: K9N68_34555.
- Acyl-[acyl-carrier protein] <=> trans-2,3-Dehydroacyl-[acyl-carrier protein]. Acyl-[acyl-carrier protein] + NADP+ <=> trans-2,3-Dehydroacyl-[acyl-carrier protein] + NADPH + H+ (R01404, EC 1.3.1.10). Catalysed by enoyl-[acyl-carrier protein] reductase I: fabI.
- 5-Methylcytosine <=> Thymine. 5-Methylcytosine + H2O <=> Thymine + Ammonia (R01411, EC 3.5.4.1). Catalysed by cytosine/creatinine deaminase: K9N68_01255, codA, K9N68_12225.
- Cob(I)alamin <=> Cobamide coenzyme. ATP + Cob(I)alamin <=> Triphosphate + Cobamide coenzyme (R01492, EC 2.5.1.17). Catalysed by cob(I)alamin adenosyltransferase: K9N68_31545; cob(I)alamin adenosyltransferase: K9N68_01570, cobO.
- Deoxycytidine <=> dCMP. dCMP + H2O <=> Deoxycytidine + Orthophosphate (R01664, EC 3.1.3.5). Catalysed by 5'-nucleotidase: K9N68_16530; 5'/3'-nucleotidase: surE.
- Pyridoxal <=> Pyridoxamine. Pyridoxamine + H2O + Oxygen <=> Pyridoxal + Ammonia + Hydrogen peroxide (R01710, EC 1.4.3.5). Catalysed by pyridoxamine 5'-phosphate oxidase: K9N68_10670.
- Pyridoxal <=> Pyridoxine. Pyridoxine + Oxygen <=> Pyridoxal + Hydrogen peroxide (R01711, EC 1.4.3.5). Catalysed by pyridoxamine 5'-phosphate oxidase: K9N68_10670.
- O-Acetyl-L-homoserine <=> L-Homoserine. Acetyl-CoA + L-Homoserine <=> CoA + O-Acetyl-L-homoserine (R01776, EC 2.3.1.31). Catalysed by homoserine O-acetyltransferase/O-succinyltransferase: metX.
- O-Acetyl-L-homoserine <=> L-Homocysteine. O-Acetyl-L-homoserine + Thiosulfate + Thioredoxin + H+ <=> L-Homocysteine + Sulfite + Thioredoxin disulfide + Acetate (R02026). Catalysed by O-acetylhomoserine (thiol)-lyase: K9N68_34555.
- Nicotinamide-beta-riboside <=> Nicotinamide D-ribonucleotide. Nicotinamide D-ribonucleotide + H2O <=> Nicotinamide-beta-riboside + Orthophosphate (R02323, EC 3.1.3.5). Catalysed by 5'-nucleotidase: K9N68_16530; 5'/3'-nucleotidase: surE.
- Nicotinamide D-ribonucleotide <=> NAD+. NAD+ + H2O <=> AMP + Nicotinamide D-ribonucleotide (R00103, EC 3.6.1.22). Catalysed by NAD+ diphosphatase: nudC.
- Nicotinamide D-ribonucleotide <=> NAD+. ATP + Nicotinamide D-ribonucleotide <=> Diphosphate + NAD+ (R00137, EC 2.7.7.18). Catalysed by nicotinate-nucleotide adenylyltransferase: K9N68_23410, nadD.
- Bilirubin <=> Biliverdin. Bilirubin + NAD+ <=> Biliverdin + NADH + H+ (R02391, EC 1.3.1.24). Catalysed by biliverdin reductase: K9N68_27525.
- Bilirubin <=> Biliverdin. Bilirubin + NADP+ <=> Biliverdin + NADPH + H+ (R02393, EC 1.3.1.24). Catalysed by biliverdin reductase: K9N68_27525.
- Deoxyuridine <=> dUMP. dUMP + H2O <=> Deoxyuridine + Orthophosphate (R02102, EC 3.1.3.5). Catalysed by 5'-nucleotidase: K9N68_16530; 5'/3'-nucleotidase: surE.
- (R)-S-Lactoylglutathione <=> Methylglyoxal. (R)-S-Lactoylglutathione <=> Glutathione + Methylglyoxal (R02530, EC 4.4.1.5). Catalysed by lactoylglutathione lyase: gloA (K9N68_22820).
- beta-D-Fructose 6-phosphate <=> alpha-D-Glucose 6-phosphate. alpha-D-Glucose 6-phosphate <=> beta-D-Fructose 6-phosphate (R02740, EC 5.3.1.9). Catalysed by glucose-6-phosphate isomerase: K9N68_21120.
- 2-Deoxy-D-ribose 5-phosphate <=> D-Glyceraldehyde 3-phosphate. 2-Deoxy-D-ribose 5-phosphate <=> D-Glyceraldehyde 3-phosphate + Acetaldehyde (R01066, EC 4.1.2.4). Catalysed by deoxyribose-phosphate aldolase: deoC (K9N68_09895).
- 2-Deoxy-D-ribose 5-phosphate <=> Deoxyribose. 2-Deoxy-D-ribose 5-phosphate + ADP <=> Deoxyribose + ATP (R02750, EC 2.7.1.15). Catalysed by ribokinase: rbsK.
- 3-Oxoacyl-[acyl-carrier protein] <=> (3R)-3-Hydroxyacyl-[acyl-carrier protein]. (3R)-3-Hydroxyacyl-[acyl-carrier protein] + NADP+ <=> 3-Oxoacyl-[acyl-carrier protein] + NADPH + H+ (R02767, EC 1.1.1.100). Catalysed by 3-oxoacyl-[acyl-carrier protein] reductase: fabG, K9N68_34875.
- UDP-N-acetylmuramoyl-L-alanine <=> UDP-N-acetylmuramoyl-L-alanyl-D-glutamate. ATP + UDP-N-acetylmuramoyl-L-alanine + D-Glutamate <=> ADP + Orthophosphate + UDP-N-acetylmuramoyl-L-alanyl-D-glutamate (R02783, EC 6.3.2.9). Catalysed by UDP-N-acetylmuramoylalanine--D-glutamate ligase: murD (K9N68_27195).
- UDP-N-acetylmuramoyl-L-alanyl-gamma-D-glutamyl-L-lysine <=> UDPMurNAc(oyl-L-Ala-D-gamma-Glu-L-Lys-D-Ala-D-Ala). ATP + UDP-N-acetylmuramoyl-L-alanyl-gamma-D-glutamyl-L-lysine + D-Alanyl-D-alanine <=> ADP + Orthophosphate + UDPMurNAc(oyl-L-Ala-D-gamma-Glu-L-Lys-D-Ala-D-Ala) (R04573, EC 6.3.2.10). Catalysed by UDP-N-acetylmuramoyl-tripeptide--D-alanyl-D-alanine ligase: K9N68_25930.
- UDPMurNAc(oyl-L-Ala-D-gamma-Glu-L-Lys-D-Ala-D-Ala) <=> MurAc(oyl-L-Ala-D-gamma-Glu-L-Lys-D-Ala-D-Ala)-diphospho-undecaprenol. UDPMurNAc(oyl-L-Ala-D-gamma-Glu-L-Lys-D-Ala-D-Ala) + di-trans,poly-cis-Undecaprenyl phosphate <=> UMP + MurAc(oyl-L-Ala-D-gamma-Glu-L-Lys-D-Ala-D-Ala)-diphospho-undecaprenol (R05629, EC 2.7.8.13). Catalysed by phospho-N-acetylmuramoyl-pentapeptide-transferase: mraY.
- MurAc(oyl-L-Ala-D-gamma-Glu-L-Lys-D-Ala-D-Ala)-diphospho-undecaprenol <=> Undecaprenyl-diphospho-N-acetylmuramoyl-(N-acetylglucosamine)-L-alanyl-gamma-D-glutamyl-L-lysyl-D-alanyl-D-alanine. MurAc(oyl-L-Ala-D-gamma-Glu-L-Lys-D-Ala-D-Ala)-diphospho-undecaprenol + UDP-N-acetyl-alpha-D-glucosamine <=> Undecaprenyl-diphospho-N-acetylmuramoyl-(N-acetylglucosamine)-L-alanyl-gamma-D-glutamyl-L-lysyl-D-alanyl-D-alanine + UDP (R05662, EC 2.4.1.227). Catalysed by UDP-N-acetylglucosamine--N-acetylmuramyl-(pentapeptide) pyrophosphoryl-undecaprenol N-acetylglucosamine transferase: murG.
- XTP <=> Xanthosine 5'-phosphate. XTP + H2O <=> Xanthosine 5'-phosphate + Diphosphate (R02720, EC 3.6.1.66). Catalysed by XTP/dITP diphosphohydrolase: rdgB.
- Pantetheine <=> Pantetheine 4'-phosphate. ATP + Pantetheine <=> ADP + Pantetheine 4'-phosphate (R02971, EC 2.7.1.33). Catalysed by type III pantothenate kinase: K9N68_07840.
- UDP-N-acetylmuramoyl-L-alanine <=> UDP-N-acetylmuramate. ATP + UDP-N-acetylmuramate + L-Alanine <=> ADP + Orthophosphate + UDP-N-acetylmuramoyl-L-alanine (R03193, EC 6.3.2.8). Catalysed by UDP-N-acetylmuramate--alanine ligase: murC (K9N68_28780).
- 3'-AMP <=> Adenosine. 3'-AMP + H2O <=> Adenosine + Orthophosphate (R01562, EC 3.1.3.6). Catalysed by 5'/3'-nucleotidase: surE.
- 3'-UMP <=> Uridine. 3'-UMP + H2O <=> Uridine + Orthophosphate (R01877, EC 3.1.3.6). Catalysed by 5'/3'-nucleotidase: surE.
- Cyanate <=> Carbamate. Cyanate + H+ + HCO3- <=> CO2 + Carbamate (R03546, EC 4.2.1.104). Catalysed by cyanate lyase: cynS (K9N68_07725).
- Carbamate <=> Carbamoyl phosphate. ATP + Carbamate <=> ADP + Carbamoyl phosphate (R01395, EC 6.3.5.5). Catalysed by carbamoyl-phosphate synthase small subunit: carA.
- L-Selenocysteine <=> L-Alanine + Hydrogen selenide. L-Selenocysteine + Reduced acceptor <=> Hydrogen selenide + L-Alanine + Acceptor (R03599, EC 4.4.1.16). Catalysed by cysteine desulfurase / selenocysteine lyase: K9N68_16820.
- Glutaminyl-tRNA <=> L-Glutamyl-tRNA(Gln). Glutaminyl-tRNA + L-Glutamate + Orthophosphate + ADP <=> L-Glutamyl-tRNA(Gln) + L-Glutamine + ATP + H2O (R03905, EC 6.3.5.7). Catalysed by aspartyl-tRNA(Asn)/glutamyl-tRNA(Gln) amidotransferase subunit A: gatA (K9N68_05475), K9N68_29390; aspartyl-tRNA(Asn)/glutamyl-tRNA(Gln) amidotransferase subunit C: gatC (K9N68_02000).
- 3'-CMP <=> Cytidine. 3'-CMP + H2O <=> Cytidine + Orthophosphate (R02370, EC 3.1.3.6). Catalysed by 5'/3'-nucleotidase: surE.
- Selenohomocysteine <=> L-Selenomethionine. Selenohomocysteine + 5-Methyltetrahydropteroyltri-L-glutamate <=> L-Selenomethionine + Tetrahydropteroyltri-L-glutamate (R09365, EC 2.1.1.13). Catalysed by 5-methyltetrahydrofolate--homocysteine methyltransferase: metH.
- L-Selenomethionine <=> Selenomethionyl-tRNA(Met). ATP + L-Selenomethionine + tRNA(Met) <=> AMP + Diphosphate + Selenomethionyl-tRNA(Met) (R04773, EC 6.1.1.10). Catalysed by methionyl-tRNA synthetase: metG (K9N68_31730).
- Guanosine 3'-phosphate <=> Guanosine. Guanosine 3'-phosphate + H2O <=> Guanosine + Orthophosphate (R02148, EC 3.1.3.6). Catalysed by 5'/3'-nucleotidase: surE.
- trans-3-Chloroallyl aldehyde <=> trans-3-Chloro-2-propene-1-ol. trans-3-Chloro-2-propene-1-ol + NAD+ <=> trans-3-Chloroallyl aldehyde + NADH + H+ (R05233, EC 1.1.1.1). Catalysed by S-(hydroxymethyl)glutathione dehydrogenase / alcohol dehydrogenase: K9N68_17525; alcohol dehydrogenase, propanol-preferring: K9N68_06060.
- cis-3-Chloroallyl aldehyde <=> cis-3-Chloro-2-propene-1-ol. cis-3-Chloro-2-propene-1-ol + NAD+ <=> cis-3-Chloroallyl aldehyde + NADH + H+ (R05234, EC 1.1.1.1). Catalysed by S-(hydroxymethyl)glutathione dehydrogenase / alcohol dehydrogenase: K9N68_17525; alcohol dehydrogenase, propanol-preferring: K9N68_06060.
- cis-2-Chloro-4-carboxymethylenebut-2-en-1,4-olide <=> 2-Chloromaleylacetate. cis-2-Chloro-4-carboxymethylenebut-2-en-1,4-olide + H2O <=> 2-Chloromaleylacetate (R05511, EC 3.1.1.45). Catalysed by carboxymethylenebutenolidase: K9N68_07855, K9N68_23360, K9N68_28545.
- Biuret <=> Urea-1-carboxylate. Biuret + H2O <=> Urea-1-carboxylate + Ammonia (R05563, EC 3.5.1.84). Catalysed by biuret amidohydrolase: K9N68_13535.
- Cobalt-precorrin 3 <=> Cobalt-precorrin 4. Cobalt-precorrin 3 + S-Adenosyl-L-methionine <=> Cobalt-precorrin 4 + S-Adenosyl-L-homocysteine (R05809, EC 2.1.1.131). Catalysed by cobalt-precorrin 5A hydrolase / cobalt-factor III methyltransferase / precorrin-3B C17-methyltransferase: cobJ.
- 15(S)-HPETE <=> Arachidonate. Arachidonate + Oxygen <=> 15(S)-HPETE (R01593, EC 1.13.11.33). Catalysed by arachidonate 15-lipoxygenase: K9N68_02125.
- (R)-Lipoate <=> Lipoyl-AMP. ATP + (R)-Lipoate <=> Diphosphate + Lipoyl-AMP (R07770, EC 6.3.1.20). Catalysed by lipoate---protein ligase: K9N68_15895.
- 4-Fluoromuconolactone <=> 2-Maleylacetate. 4-Fluoromuconolactone + H2O <=> 2-Maleylacetate + Hydrofluoric acid (R08121, EC 3.1.1.45). Catalysed by carboxymethylenebutenolidase: K9N68_07855, K9N68_23360, K9N68_28545.
- Linamarin <=> Acetone cyanohydrin. Linamarin + H2O <=> Acetone cyanohydrin + beta-D-Glucose (R10040, EC 3.2.1.21). Catalysed by beta-glucosidase: K9N68_02460; beta-glucosidase: K9N68_28815.
- (S)-2-Aminobutanoate <=> 2-Oxobutanoate. (S)-2-Aminobutanoate + 2-Oxoglutarate <=> 2-Oxobutanoate + L-Glutamate (R10991, EC 2.6.1.42). Catalysed by branched-chain amino acid aminotransferase: K9N68_09550.
- gamma-L-Glutamyl-L-2-aminobutyrate <=> Ophthalmate. ATP + gamma-L-Glutamyl-L-2-aminobutyrate + Glycine <=> ADP + Orthophosphate + Ophthalmate (R10994, EC 6.3.2.3). Catalysed by glutathione synthase: gshB.
- (R)-Lipoate <=> Enzyme N6-(lipoyl)lysine. ATP + (R)-Lipoate + [Lipoyl-carrier protein]-L-lysine <=> Protein N6-(lipoyl)lysine + AMP + Diphosphate (R11143, EC 6.3.1.20). Catalysed by lipoate---protein ligase: K9N68_15895.
- Acyl-[acyl-carrier protein] <=> Acyl phosphate. Acyl-[acyl-carrier protein] + Orthophosphate <=> Acyl phosphate + Acyl-carrier protein (R12240, EC 2.3.1.274). Catalysed by phosphate acyltransferase: plsX (K9N68_15775).
- (R)-Lipoate <=> Lipoylprotein. ATP + (R)-Lipoate + Glycine cleavage system H <=> Lipoylprotein + AMP + Diphosphate (R12433, EC 6.3.1.20). Catalysed by lipoate---protein ligase: K9N68_15895.
- Dihydrolipoate <=> Dihydrolipoyl-AMP. ATP + Dihydrolipoate <=> Dihydrolipoyl-AMP + Diphosphate (R12434). Catalysed by lipoate---protein ligase: K9N68_15895.
- Daidzin <=> Daidzein. Daidzin + H2O <=> Daidzein + beta-D-Glucose (R13051, EC 3.2.1.21). Catalysed by beta-glucosidase: K9N68_02460; beta-glucosidase: K9N68_28815.
- Triuret <=> 1-Carboxybiuret. Triuret + H2O <=> 1-Carboxybiuret + Ammonia (R13636, EC 3.5.2.-). Catalysed by triuret hydrolase: K9N68_21350.
- Acyl-[acyl-carrier protein] + Malonyl-[acyl-carrier protein] <=> 3-Oxoacyl-[acyl-carrier protein] + CO2 + Acyl-carrier protein (R02768, EC 2.3.1.179). Catalysed by 3-oxoacyl-[acyl-carrier-protein] synthase II: fabF, K9N68_26015.
- Magnesium protoporphyrin monomethyl ester + S-Adenosyl-L-methionine + H2O <=> 13(1)-Hydroxy-magnesium-protoporphyrin IX 13-monomethyl ester + 5'-Deoxyadenosine + L-Methionine (R06268, EC 1.21.98.3). Catalysed by anaerobic magnesium-protoporphyrin IX monomethyl ester cyclase: bchE (K9N68_36275).
- 13(1)-Hydroxy-magnesium-protoporphyrin IX 13-monomethyl ester + S-Adenosyl-L-methionine <=> 13(1)-Oxo-magnesium-protoporphyrin IX 13-monomethyl ester + 5'-Deoxyadenosine + L-Methionine (R06269, EC 1.21.98.3). Catalysed by anaerobic magnesium-protoporphyrin IX monomethyl ester cyclase: bchE.
- 13(1)-Oxo-magnesium-protoporphyrin IX 13-monomethyl ester + S-Adenosyl-L-methionine <=> Divinylprotochlorophyllide + 5'-Deoxyadenosine + L-Methionine (R06270, EC 1.21.98.3). Catalysed by anaerobic magnesium-protoporphyrin IX monomethyl ester cyclase: bchE.

[Other genes on the map]
- apcA (K9N68_31665): allophycocyanin subunit alpha [K02092]
- K9N68_36815: allophycocyanin [K02092]
- K9N68_21665: allophycocyanin subunit beta [K02093]
- apcB (K9N68_31660): allophycocyanin subunit beta [K02093]
- K9N68_31655: phycobilisome linker polypeptide [K02094]
- K9N68_21650: allophycocyanin [K02095]
- K9N68_21660: allophycocyanin [K02095]
- K9N68_21670: allophycocyanin [K02095]
- K9N68_04740: phycobilisome rod-core linker polypeptide [K02096]
- K9N68_21655: phycobilisome rod-core linker polypeptide [K02096]
- apcB (K9N68_09365): allophycocyanin subunit beta [K02097]
- K9N68_09380: allophycocyanin subunit beta [K02097]
- K9N68_04765: F0F1 ATP synthase subunit A [K02108]
- K9N68_04775: F0F1 ATP synthase subunit B' [K02109]
- K9N68_04780: F0F1 ATP synthase subunit B [K02109]
- atpE (K9N68_04770): ATP synthase F0 subunit C [K02110]
- atpA (K9N68_04790): F0F1 ATP synthase subunit alpha [K02111; EC 7.1.2.2, 7.2.2.1]
- atpD (K9N68_31890): F0F1 ATP synthase subunit beta [K02112; EC 7.1.2.2, 7.2.2.1]
- K9N68_04785: F0F1 ATP synthase subunit delta [K02113]
- K9N68_31895: F0F1 ATP synthase subunit epsilon [K02114]
- K9N68_04795: F0F1 ATP synthase subunit gamma [K02115]
- ctaD (K9N68_06500): cytochrome c oxidase subunit I [K02274; EC 7.1.1.9]
- ctaD (K9N68_16660): cytochrome c oxidase subunit I [K02274; EC 7.1.1.9]
- K9N68_06495: cytochrome c oxidase subunit II [K02275; EC 7.1.1.9]
- K9N68_16655: cytochrome c oxidase subunit II [K02275; EC 7.1.1.9]
- K9N68_06505: heme-copper oxidase subunit III [K02276; EC 7.1.1.9]
- K9N68_16665: heme-copper oxidase subunit III [K02276; EC 7.1.1.9]
- cpcA (K9N68_10115): phycocyanin subunit alpha [K02284]
- cpcA (K9N68_26760): phycocyanin subunit alpha [K02284]
- cpcA (K9N68_34475): phycocyanin subunit alpha [K02284]
- K9N68_10110: phycocyanin subunit beta [K02285]
- K9N68_26755: phycocyanin subunit beta [K02285]
- K9N68_34470: phycocyanin subunit beta [K02285]
- K9N68_26765: phycobilisome linker polypeptide [K02286]
- K9N68_26770: phycobilisome linker polypeptide [K02286]
- K9N68_26775: phycobilisome linker polypeptide [K02287]
- K9N68_10120: HEAT repeat domain-containing protein [K02288; EC 4.4.1.32]
- K9N68_18785: HEAT repeat domain-containing protein [K02289; EC 4.4.1.32]
- K9N68_26780: phycobilisome rod-core linker polypeptide [K02290]
- petA (K9N68_01160): apocytochrome f [K02634]
- K9N68_08515: cytochrome b6 [K02635]
- petD (K9N68_08510): cytochrome b6-f complex subunit IV [K02637]
- petE (K9N68_11725): plastocyanin [K02638]
- K9N68_00750: 2Fe-2S iron-sulfur cluster binding domain-containing protein [K02639]
- K9N68_04800: 2Fe-2S iron-sulfur cluster binding domain-containing protein [K02639]
- K9N68_24855: 2Fe-2S iron-sulfur cluster binding domain-containing protein [K02639]
- K9N68_27355: 2Fe-2S iron-sulfur cluster binding domain-containing protein [K02639]
- K9N68_27520: 2Fe-2S iron-sulfur cluster binding domain-containing protein [K02639]
- petG (K9N68_31795): cytochrome b6-f complex subunit PetG [K02640]
- K9N68_28500: ferredoxin-NADP reductase [K02641; EC 1.18.1.2]
- K9N68_29130: PetM family cytochrome b6-f complex subunit 7 [K02643]
- K9N68_31770: photosystem I reaction center subunit II [K02692]
- K9N68_08690: photosystem I reaction center subunit IV [K02693]
- K9N68_30460: photosystem I reaction center subunit IV [K02693]
- K9N68_22860: Photosystem I reaction center subunit III [K02694]
- K9N68_29795: Photosystem I reaction center subunit III [K02694]
- K9N68_06250: photosystem I reaction center subunit VIII [K02696]
- psaI (K9N68_22865): photosystem I reaction center subunit VIII [K02696]
- K9N68_22855: photosystem I reaction center subunit IX [K02697]
- psaJ (K9N68_29800): photosystem I reaction center subunit IX [K02697]
- psaK (K9N68_26430): photosystem I reaction center subunit PsaK [K02698]
- K9N68_27255: hypothetical protein [K02698]
- psaK (K9N68_33395): photosystem I reaction center subunit PsaK [K02698]
- K9N68_22870: photosystem I reaction center subunit XI [K02699]
- K9N68_24490: photosystem I reaction center protein subunit XI [K02699]
- K9N68_30420: photosystem I reaction center subunit XI [K02699]
- K9N68_12425: photosystem I reaction center subunit XII [K02700]
- K9N68_31525: photosystem I protein PsaX [K02702]
- psbB (K9N68_21635): photosystem II chlorophyll-binding protein CP47 [K02704]
- psbB (K9N68_26395): photosystem II chlorophyll-binding protein CP47 [K02704]
- psbC (K9N68_25995): photosystem II reaction center protein CP43 [K02705]
- psbE (K9N68_06270): cytochrome b559 subunit alpha [K02707]
- psbF (K9N68_06265): cytochrome b559 subunit beta [K02708]
- psbH (K9N68_17785): photosystem II reaction center protein PsbH [K02709]
- K9N68_06845: photosystem II reaction center protein I [K02710]
- K9N68_06255: photosystem II reaction center protein J [K02711]
- K9N68_23580: photosystem II reaction center protein K [K02712]
- K9N68_06260: photosystem II reaction center protein L [K02713]
- K9N68_26405: photosystem II reaction center protein M [K02714]
- K9N68_26415: photosystem II manganese-stabilizing polypeptide [K02716]
- K9N68_30535: photosystem II reaction center PsbP family protein [K02717]
- K9N68_26390: photosystem II reaction center protein T [K02718]
- psbU (K9N68_26955): photosystem II complex extrinsic protein PsbU [K02719]
- psbV2 (K9N68_11730): photosystem II cytochrome PsbV2 [K02720]
- psbV (K9N68_11735): cytochrome c-550 [K02720]
- K9N68_15670: photosystem II reaction center X protein [K02722]
- K9N68_17240: photosystem II protein Y [K02723]
- psbZ (K9N68_12270): photosystem II reaction center protein PsbZ [K02724]
- K9N68_15210: penicillin-binding protein 2 [K03587; EC 3.4.16.4]
- petN (K9N68_18215): cytochrome b6-f complex subunit PetN [K03689]
- K9N68_10915: NAD(P)/FAD-dependent oxidoreductase [K03885; EC 1.6.5.9]
- K9N68_18325: penicillin-binding protein 1A [K05366; EC 2.4.99.28, 3.4.16.4]
- pbpC (K9N68_10405): penicillin-binding protein 1C [K05367; EC 2.4.99.28]
- cpeA (K9N68_31115): C-phycoerythrin subunit alpha [K05376]
- cpeB (K9N68_31110): C-phycoerythrin subunit beta [K05377]
- K9N68_31160: phycobilisome linker polypeptide [K05378]
- K9N68_31175: phycobilisome rod-core linker polypeptide [K05378]
- K9N68_21040: phycobilisome rod-core linker polypeptide [K05379]
- K9N68_31165: phycobilisome rod-core linker polypeptide [K05379]
- K9N68_31170: CpeR family transcriptional regulator [K05381]
- K9N68_31140: phycobiliprotein lyase [K05382]
- K9N68_31105: HEAT repeat domain-containing protein [K05384]
- K9N68_31120: HEAT repeat domain-containing protein [K05385]
- K9N68_31125: HEAT repeat domain-containing protein [K05386]
- mrdA (K9N68_20750): penicillin-binding protein 2 [K05515; EC 3.4.16.4]
- dacB (K9N68_00385): D-alanyl-D-alanine carboxypeptidase/D-alanyl-D-alanine-endopeptidase [K07259; EC 3.4.16.4, 3.4.21.-]
- K9N68_00835: D-alanyl-D-alanine carboxypeptidase family protein [K07260; EC 3.4.17.14]
- psb27 (K9N68_33630): photosystem II protein Psb27 [K08902]
- psb28 (K9N68_22320): photosystem II reaction center protein Psb28 [K08903]
- K9N68_11720: c-type cytochrome [K08906]
- K9N68_27770: c-type cytochrome [K08906]

[Modules complete in this genome]
- Valine/isoleucine biosynthesis, pyruvate => valine / 2-oxobutanoate => isoleucine (M00019)
- Cysteine biosynthesis, serine => cysteine (M00021)
- Tryptophan biosynthesis, chorismate => tryptophan (M00023)
- C10-C20 isoprenoid biosynthesis, bacteria (M00364)
- Adenine ribonucleotide biosynthesis, IMP => ADP,ATP (M00049)
- Guanine ribonucleotide biosynthesis, IMP => GDP,GTP (M00050)
- Pyrimidine ribonucleotide biosynthesis, UMP => UDP/UTP,CDP/CTP (M00052)
- beta-Oxidation, acyl-CoA synthesis (M00086)
- Polyamine biosynthesis, arginine => agmatine => putrescine => spermidine (M00133)
- NAD(P)H:quinone oxidoreductase, chloroplasts and cyanobacteria (M00145)
- Citrate cycle, first carbon oxidation, oxaloacetate => 2-oxoglutarate (M00010)
- Glycolysis, core module involving three-carbon compounds (M00002)
- Pentose phosphate pathway (Pentose phosphate cycle) (M00004)
- PRPP biosynthesis, ribose-5P => PRPP (M00005)
- Pentose phosphate pathway, oxidative phase, glucose-6P => ribulose-5P (M00006)
- Glycolysis (Embden-Meyerhof pathway), glucose => pyruvate (M00001)
- NAD biosynthesis, aspartate => quinolinate => NAD (M00115)
- Pentose phosphate pathway, non-oxidative phase, fructose-6P => ribose-5P (M00007)
- Proline biosynthesis, glutamate => proline (M00015)
- Coenzyme A biosynthesis, pantothenate => CoA (M00120)
- Biotin biosynthesis, pimeloyl-ACP/CoA => biotin (M00123)
- Acylglycerol degradation (M00098)
- Cytochrome c oxidase, prokaryotes (M00155)
- Assimilatory nitrate reduction, nitrate => ammonia (M00531)
- UDP-Gal biosynthesis, Gal => UDP-Gal (M00554)
- Isoleucine biosynthesis, threonine => 2-oxobutanoate => isoleucine (M00570)
- F-type ATPase, prokaryotes and chloroplasts (M00157)
- Leucine biosynthesis, 2-oxoisovalerate => 2-oxoisocaproate (M00432)
- Fatty acid biosynthesis, initiation (M00082)
- Photosystem II (M00161)
- CAM (Crassulacean acid metabolism), dark (M00168)
- Photosystem I (M00163)
- Reductive pentose phosphate cycle (Calvin cycle) (M00165)
- dTDP-L-Rha biosynthesis, Glc-1P => dTDP-L-Rha (M00793)
- Molybdenum cofactor biosynthesis, GTP => molybdenum cofactor (M00880)
- Guanine ribonucleotide degradation, GMP => Urate (M00959)
- Adenine ribonucleotide degradation, AMP => Urate (M00958)
- GDP-L-Fuc biosynthesis, GDP-Man => GDP-L-Fuc (M01016)
- PreQ1 biosynthesis, GTP => 7-Aminomethyl-7-deazaguanine (M00988)
- UDP-GlcA/GalA biosynthesis, UDP-Glc => UDP-GlcA => UDP-GalA (M00999)
- Zeaxanthin biosynthesis, lycopene => beta-carotene => zeaxanthin (M01045)
- GDP-D-Rha biosynthesis, GDP-Man => GDP-D-Rha (M01018)

[Related pathways]
- Glycolysis / Gluconeogenesis; Citrate cycle (TCA cycle); Pentose phosphate pathway; Pentose and glucuronate interconversions; Fructose and mannose metabolism; Galactose metabolism; Ascorbate and aldarate metabolism; Fatty acid biosynthesis; Fatty acid degradation; Steroid biosynthesis; Ubiquinone and other terpenoid-quinone biosynthesis; Oxidative phosphorylation; Photosynthesis; Photosynthesis - antenna proteins; Arginine biosynthesis; Purine metabolism; Pyrimidine metabolism; Alanine, aspartate and glutamate metabolism; Glycine, serine and threonine metabolism; Monobactam biosynthesis; Cysteine and methionine metabolism; Valine, leucine and isoleucine degradation; Valine, leucine and isoleucine biosynthesis; Lysine biosynthesis; Lysine degradation; Penicillin and cephalosporin biosynthesis; Arginine and proline metabolism; Carbapenem biosynthesis; Histidine metabolism; Tyrosine metabolism; Phenylalanine metabolism; Chlorocyclohexane and chlorobenzene degradation; Benzoate degradation; Fluorobenzoate degradation; Tryptophan metabolism; Phenylalanine, tyrosine and tryptophan biosynthesis; Novobiocin biosynthesis; Phenazine biosynthesis; beta-Alanine metabolism; Taurine and hypotaurine metabolism; Selenocompound metabolism; Cyanoamino acid metabolism; D-Amino acid metabolism; Glutathione metabolism; Starch and sucrose metabolism; Other glycan degradation; Other types of O-glycan biosynthesis; Mannose type O-glycan biosynthesis; Amino sugar and nucleotide sugar metabolism; Streptomycin biosynthesis; Polyketide sugar unit biosynthesis; Acarbose and validamycin biosynthesis; Lipopolysaccharide biosynthesis; O-Antigen nucleotide sugar biosynthesis; O-Antigen repeat unit biosynthesis; Exopolysaccharide biosynthesis; Peptidoglycan biosynthesis; Teichoic acid biosynthesis; Glycerolipid metabolism; Inositol phosphate metabolism; Glycerophospholipid metabolism; alpha-Linolenic acid metabolism; Sphingolipid metabolism; Pyruvate metabolism; Toluene degradation; Chloroalkane and chloroalkene degradation; Naphthalene degradation; Aminobenzoate degradation; Glyoxylate and dicarboxylate metabolism; Propanoate metabolism; Styrene degradation; Butanoate metabolism; C5-Branched dibasic acid metabolism; One carbon pool by folate; Methane metabolism; Carbon fixation by Calvin cycle; Other carbon fixation pathways; Thiamine metabolism; Riboflavin metabolism; Vitamin B6 metabolism; Nicotinate and nicotinamide metabolism; Pantothenate and CoA biosynthesis; Biotin metabolism; Lipoic acid metabolism; Folate biosynthesis; Atrazine degradation; Porphyrin metabolism; Terpenoid backbone biosynthesis; Carotenoid biosynthesis; Pinene, camphor and geraniol degradation; Sesquiterpenoid and triterpenoid biosynthesis; Nitrogen metabolism; Sulfur metabolism; Degradation of flavonoids; Biosynthesis of various plant secondary metabolites; Biosynthesis of siderophore group nonribosomal peptides
